De Novo Triacylglycerol Biosynthesis TG(i-22:0/i-15:0/a-25:0) (SMP0042205, PW043109)

Organism: Homo sapiens
Category: Metabolic

Description:
A triglyceride (TG, triacylglycerol, TAG, or triacylglyceride) is an ester derived from glycerol and three fatty acids. Triglycerides are the main constituents of body fat in humans and other animals, as well as vegetable fat. They are also present in the blood to enable the bidirectional transference of adipose fat and blood glucose from the liver, and are a major component of human skin oils. (Wikipedia) De novo biosynthesis of triglycerides is also known as the phosphatidic acid pathway, and it is mainly associated with the liver and adipose tissue. All membrane-localized enzymes are coloured dark green in the image. First, dihydroxyacetone phosphate (or glycerone phosphate) from glycolysis is used by the cytosolic enzyme glycerol-3-phosphate dehydrogenase [NAD(+)] to synthesize sn-glycerol 3-phosphate. Second, the mitochondrial outer membrane enzyme glycerol-3-phosphate acyltransferase esterifies an acyl-group to the sn-1 position of sn-glycerol 3-phosphate to form 1-acyl-sn-glycerol 3-phosphate (lysophosphatidic acid or LPA). The next three steps are localized to the endoplasmic reticulum membrane. The enzyme 1-acyl-sn-glycerol-3-phosphate acyltransferase converts LPA into phosphatidic acid (1,2-diacyl-sn-glycerol 3-phosphate) by esterifying an acyl-group to the sn-2 position of the glycerol backbone. Next, magnesium-dependent phosphatidate phosphatase catalyzes the conversion of phosphatidic acid into diacylglycerol. Last, the enzyme diacylglycerol O-acyltransferase synthesizes triacylglycerol from diacylglycerol and a fatty acyl-CoA.

Steps:
1. NADH + Dihydroxyacetone phosphate + Hydrogen Ion => NAD + Glycerol 3-phosphate; catalyst: Glycerol-3-phosphate dehydrogenase [NAD(+)], cytoplasmic (GPD1)
2. Isodocosanoyl-CoA + Glycerol 3-phosphate => Coenzyme A + LPA(i-22:0/0:0); catalyst: Glycerol-3-phosphate acyltransferase 1, mitochondrial (GPAM)
3. Isopentadecanoyl-CoA + LPA(i-22:0/0:0) => Coenzyme A + PA(i-22:0/i-15:0); catalyst: 1-acyl-sn-glycerol-3-phosphate acyltransferase alpha (AGPAT1)
4. Water + PA(i-22:0/i-15:0) => Phosphate + DG(i-22:0/i-15:0/0:0); catalyst: Phosphatidate phosphatase LPIN1 (LPIN1)
5. Anteisopentacosanoyl-CoA + DG(i-22:0/i-15:0/0:0) => Coenzyme A + TG(i-22:0/i-15:0/a-25:0); catalyst: Diacylglycerol O-acyltransferase 1 (DGAT1)

Linked pathways:
Glycolysis via Dihydroxyacetone phosphate

Proteins:
Glycerol-3-phosphate acyltransferase 1, mitochondrial (GPAM, Q9HCL2); Glycerol-3-phosphate dehydrogenase [NAD(+)], cytoplasmic (GPD1, P21695); 1-acyl-sn-glycerol-3-phosphate acyltransferase alpha (AGPAT1, Q99943); Diacylglycerol O-acyltransferase 1 (DGAT1, O75907); Phosphatidate phosphatase LPIN1 (LPIN1, Q14693)

Metabolites:
Anteisopentacosanoyl-CoA; Coenzyme A; DG(i-22:0/i-15:0/0:0); Dihydroxyacetone phosphate; Glycerol 3-phosphate; Hydrogen Ion; Isodocosanoyl-CoA; Isopentadecanoyl-CoA; LPA(i-22:0/0:0); NAD; NADH; PA(i-22:0/i-15:0); Phosphate; TG(i-22:0/i-15:0/a-25:0); Water

References:
PMID 18238778, PMID 21873652, PMID 16214399, PMID 8944226, PMID 24549054, PMID 7772607, PMID 14702039, PMID 17974005